One subsystem of Model Exported from COBRA Toolbox (emilpaulitz/PCM), a genome-scale metabolic model of an organism or community that the file does not name: 4 reactions and 4 genes.

1. CBP synthase, EC 6.3.5.5
   H2O, water + 2 Adenosine 5-triphosphate + Glutamine + Bicarbonate -> 2 Adenosine 5-diphosphate + Orthophosphate + Glutamate + 2 H+, proton + Carbamoyl phosphate  (chloroplast)
   Genes: lcl_VAHF01000001.1_prot_TXG73923.1_2502 and At3g27740

2. 2-(Nomega-L-arginino)succinate arginine-lyase (fumarate-forming), EC 4.3.2.1
   N-(L-Arginino)succinate <-> L-Arginine + 2 H+, proton + Fumarate  (chloroplast)
   Genes: EZV62_021838

3. Carbamoyl-phosphate:L-ornithine carbamoyltransferase, EC 2.1.3.3
   L-Ornithine + Carbamoyl phosphate <-> Orthophosphate + L-Citrulline  (chloroplast)
   Genes: EZV62_021366

4. L-Citrulline:L-aspartate ligase (AMP-forming), EC 6.3.4.5
   Adenosine 5-triphosphate + Aspartate + L-Citrulline -> Diphosphate, Pyrophosphate + Adenosine 5-monophosphate + N-(L-Arginino)succinate  (chloroplast)

Genes: EZV62_021838, EZV62_021366, lcl_VAHF01000001.1_prot_TXG73923.1_2502, At3g27740

Subsystem: MetaCyc:L-arginine biosynthesis I (via L-ornithine)